Reactions with no subsystem in an organism or community that the file does not name (part 2 of 2)
Subsystem of Metabolism of lipids (systemsomicslab/MSLipidMapper), a genome-scale metabolic model of an organism or community that the file does not name. It holds 440 reactions.

227. ALOX12 oxidises LTA4 to LXB4 (reaction_10225860)
   2 H2O + 2 LTA4 + O2 => 2 LXB4  (cytosol)

228. ALOX5 oxidises 13(R)-HDPAn-3 to RvT1-4 (reaction_10216023)
   13(R)-HDPAn-3 + O2 => RvT1-4  (cytosol)

229. Cytosolic ACOTs hydrolyse MCFA-CoA, LCFA-CoA (reaction_10191388), EC 3.1.2.20
   MCFA-CoA, LCFA-CoA + H2O => CoA-SH + H+ + MCFA, LCFA  (cytosol)

230. Oxidation of tetracosapentaenoyl-CoA to delta2-tetracosaheptaenoyl-CoA (reaction_10169176), EC 1.3.3.6
   O2 + THA-CoA => delta2-THA-CoA + H2O2  (peroxisomal matrix)

231. Hydration of delta2-tetracosaheptaenoyl-CoA to 3-hydroxy tetracosahexaenoyl-CoA (reaction_10169167), EC 4.2.1.150, 4.2.1.74
   H2O + delta2-THA-CoA => 1-3-hydroxy-THA-CoA  (peroxisomal matrix)

232. Dehydrogenation of 3-hydroxy tetracosahexaenoyl-CoA (reaction_10169171), EC 4.2.1.150, 4.2.1.74
   1-3-hydroxy-THA-CoA => 1-3-oxo-THA-CoA  (peroxisomal matrix)

233. GBA3 hydrolyzes GlcCer (cytosol) (reaction_10164969), EC 3.2.1.45
   H2O + GlcCer => CERA + Glc  (cytosol)

234. VDR agonists bind VDR (reaction_10218479)
   VDR + VDR agonists => VDR:VDR agonists  (nucleoplasm)

235. 5beta-cholestan-3alpha, 7alpha-diol is hydroxylated to 5beta-cholestan-3alpha, 7alpha, 26-triol (reaction_10128375)
   NADPH + 5beta-cholestan-3alpha, 7alpha-diol + H+ + O2 => NADP+ + H2O + 5beta-cholestan-3alpha,7alpha,26-triol  (mitochondrial matrix)

236. 5beta-cholestan-3alpha, 7alpha, 26-triol is oxidized to 3alpha, 7alpha-dihydroxy-5beta-cholestan-26-al (reaction_10128402)
   NADP+ + 5beta-cholestan-3alpha,7alpha,26-triol => NADPH + H+ + 3alpha,7alpha-dihydroxy-5beta-cholestan-26-al  (mitochondrial matrix)

237. 3alpha, 7alpha-dihydroxy-5beta-cholestan-26-al is oxidized to 3alpha, 7alpha-dihydroxy-5beta-cholestanoate (DHCA) (reaction_10128396)
   NADPH + H+ + O2 + 3alpha,7alpha-dihydroxy-5beta-cholestan-26-al => NADP+ + H2O + DHCA  (mitochondrial matrix)

238. SGMS2 transfers phosphocholine onto ceramide (reaction_10144920), EC 2.7.8.27
   CERA + PC => DAG + SPHM  (plasma membrane)

239. Isomerization of 25(R) THCA-CoA to 25(S) THCA-CoA (reaction_10128078)
   25(R) THCA-CoA => 25(S) THCA-CoA  (peroxisomal matrix)

240. 25(S) THCA-CoA is dehydrogenated to 3alpha,7alpha,12alpha-trihydroxy-5beta-cholest-24-enoyl-CoA (THCA-CoA) (reaction_10128149), EC 1.3.3.6
   O2 + 25(S) THCA-CoA => H2O2 + THCA-CoA  (peroxisomal matrix)

241. 3alpha,7alpha,12alpha-trihydroxy-5beta-cholest-24-enoyl-CoA (THCA-CoA) is hydrated to (24R, 25R) 3alpha,7alpha,12alpha,24-tetrahydroxy-5beta-cholestanoyl-CoA (reaction_10128140), EC 4.2.1.107
   H2O + THCA-CoA => (24R, 25R) 3a,7a,12a,24-tetrahydroxy-5b-cholestanoyl-CoA  (peroxisomal matrix)

242. (24R, 25R) 3alpha,7alpha,12alpha,24-tetrahydroxy-5beta-cholestanoyl-CoA is oxidized to 3alpha,7alpha,12alpha-trihydroxy-5beta-cholest-24-one-CoA (reaction_10128394)
   NAD+ + (24R, 25R) 3a,7a,12a,24-tetrahydroxy-5b-cholestanoyl-CoA => H+ + NADH + 3a,7a,12a-trihydroxy-5b-cholest-24-one-CoA  (peroxisomal matrix)

243. CYP11B2 oxidises 11DCORST to CORST (reaction_10128697), EC 1.14.15.4
   2 NADPH + 2 H+ + O2 + 11DCORST => 2 NADP+ + CORST + H2O  (mitochondrial matrix)

244. CYP11B2 18-hydroxylates CORST to 18HCORST (reaction_10128679)
   2 NADPH + CORST + 2 H+ + O2 => 2 NADP+ + 18HCORST + H2O  (mitochondrial matrix)

245. CYP11B2 oxidises 18HCORST to ALDO (reaction_10128675)
   2 NADPH + 18HCORST + 2 H+ + O2 => 2 NADP+ + 2 H2O + ALDO  (mitochondrial matrix)

246. Arachidonate is hydroxylated to 20-HETE by CYP(3) (reaction_10170463)
   O2 + H+ + NADPH + AA => NADP+ + H2O + 20-HETE  (endoplasmic reticulum lumen)

247. GLA hydrolyzes PSAP(195-273):Gal2Cer:PE (reaction_10223693), EC 3.2.1.22
   PSAP(195-273):Gal2Cer:PE + H2O => GalCer + PSAP(195-273) dimer + Gal + PE 30,32,34  (lysosomal lumen)

248. GALC hydrolyzes GalCer (reaction_10163051), EC 3.2.1.46
   GalCer + H2O => Glc + CERA  (lysosomal lumen)

249. ALOX12 oxidises LTA4 to LXA4 (reaction_10170395)
   2 H2O + 2 LTA4 + O2 => 2 LXA4  (cytosol)

250. LXA4 is oxidised to 15k-LXA4 by HPGD (reaction_10170407), EC 1.1.1.141
   NAD+ + LXA4 => H+ + NADH + 15k-LXA4  (cytosol)

251. AWAT1 transfers acyl group from acyl-CoA to ARACOH, forming wax esters (reaction_10193317), EC 2.3.1.75
   Acyl-CoA + ARACOH => CoA-SH + arachidyl ester  (endoplasmic reticulum lumen)

252. ARSA removes sulfate from PSAP(195-273):Sulfatide (reaction_10163108), EC 3.1.6.8
   H2O + PSAP(195-273):Sulfatide:PE => GalCer + SO4(2-) + PSAP(195-273) dimer + H+ + PE 30,32,34  (lysosomal lumen)

253. PPT1 hydrolyses palmitoylated proteins (reaction_10191680), EC 3.1.2.22
   H2O + PALM:protein => H+ + PALM + protein  (lysosomal lumen)

254. 2xHSD17B8:2xCBR4 reduces 3OA-ACP to 3HA-ACP (reaction_10205982), EC 1.1.1.100
   3OA-ACP + NADPH + H+ => NADP+ + 3HA-ACP  (mitochondrial matrix)

255. Beta-galactosidases hydrolyze GM2A:GA1 to GM2A:GA2 (reaction_10223670), EC 3.2.1.23
   H2O + GM2A:GA1 => Gal + GM2A:GA2  (lysosomal lumen)

256. bHEXA,bHEXB hydrolyze GM2A:GA2 to GM2A:LacCer (reaction_10223678), EC 3.2.1.52
   H2O + GM2A:GA2 => GalNAc + GM2A:LacCer  (lysosomal lumen)

257. 5Beta-cholestan-7alpha,12alpha,27-triol-3-one is reduced to 5beta-cholestan-3alpha,7alpha,12alpha,27-tetrol (reaction_10128648), EC 1.1.1.2
   H+ + 5beta-cholestan-7alpha,12alpha,27-triol-3-one + NADPH => NADP+ + 5beta-cholestan-3alpha,7alpha,12alpha,27-tetrol  (cytosol)

258. Ac-PTGS2 dimer oxidises DHA to 17-HDHA (macrophages) (reaction_10216075)
   DHA + O2 => 17-HDHA  (cytosol)

259. MID1IP1 binds THRSP (reaction_10206909)
   Mid1ip1 + Thrsp => MID1IP1:THRSP  (cytosol)

260. DECR2 reduces a (2E,4E)-dienoyl-CoA to a 4,5-saturated-(3E)-enoyl-CoA (reaction_10195089), EC 1.3.1.38
   H+ + NADPH + (2E,4E)-dienoyl-CoA => NADP+ + 4,5-saturated-(3E)-enoyl-CoA(4-)  (peroxisomal matrix)

261. CYP27A1 27-hydroxylates CHOL (reaction_10128098)
   NADPH + CHOL + H+ + O2 => NADP+ + H2O + 27OH-CHOL  (mitochondrial matrix)

262. Cholesterol is hydroxylated to 25-hydroxycholesterol (reaction_10127992)
   H+ + NADPH + O2 + CHOL => H2O + 25OH-CHOL + NADP+  (cytosol)

263. CYP7B1 7-hydroxylates 25OH-CHOL (reaction_10128087)
   25OH-CHOL + H+ + NADPH + O2 => H2O + NADP+ + CHOL3b,7a,25TRIOL  (cytosol)

264. PPT2 hydrolyses PALMCoA to PALM (reaction_10191399)
   H2O + PALM-CoA => H+ + CoA-SH + PALM  (lysosomal lumen)

265. CYP27B1 hydroxylates 25(OH)D to 1,25(OH)2D (reaction_10133658), EC 1.14.15.18
   H+ + 25(OH)D + NADPH + O2 => H2O + NADP+ + 1,25(OH)2D  (cytosol)

266. CYP24A1 hydroxylates 1,25(OH)2D, inactivating it (reaction_10133506)
   H+ + 1,25(OH)2D + NADPH + O2 => H2O + NADP+ + CTA  (cytosol)

267. PTPLs dehydrate VLC3HA-CoA to VLCTDA-CoA (reaction_10188949), EC 4.2.1.150, 4.2.1.74
   VLC3HA-CoA => H2O + 2,3-TE-CoA  (cytosol)

268. bHEXA,bHEXB hydrolyze PSAP(195-273):Gb4Cer:PE (reaction_10162926), EC 3.2.1.52
   H2O + PSAP(195-273):Gb4Cer:PE => PSAP(195-273):Gb3Cer:PE + GalNAc  (lysosomal lumen)

269. GLA hydrolyzes PSAP(195-273):Gb3Cer:PE (reaction_10162975), EC 3.2.1.22
   PSAP(195-273):Gb3Cer:PE + H2O => Gal + PSAP(195-273):LacCer:PE  (lysosomal lumen)

270. ACOT2,9,THEM4,5 hydrolyse MCFA-CoA, LCFA-CoA (reaction_10191434), EC 3.1.2.20
   MCFA-CoA, LCFA-CoA + H2O => H+ + CoA-SH + MCFA, LCFA  (mitochondrial matrix)

271. ALOX15 oxidises DPAn-6 to 17(S)-HDPAn-6 and 10(S),17(S)-diHDPAn-6 (reaction_10216003), EC 1.13.11.33
   DPAn-6 + O2 => 17(S)-HDPAn-6, 10(S),17(S)-diHDPAn-6  (cytosol)

272. dehydrogenation of 4-cis-decenoyl-CoA to form 2-trans-4-cis-decadienoyl-CoA (reaction_10116823), EC 1.3.99.3
   FAD + 4-cis-decenoyl-CoA => 2-trans-4-cis-decadienoyl-CoA + FADH2  (mitochondrial matrix)

273. Reduction of 2-trans-4-cis-decadienoyl-CoA to form 3-trans-decenoyl-CoA (reaction_10116835)
   2-trans-4-cis-decadienoyl-CoA + H+ + NADH => 3-trans-decenoyl-CoA + NAD+  (mitochondrial matrix)

274. Isomerization of 3-trans-decenoyl-CoA to form trans-dec-2-enoyl-CoA (reaction_10117482)
   3-trans-decenoyl-CoA => tdec2-CoA  (mitochondrial matrix)

275. propionyl-CoA + CO2 + ATP <=> D-methylmalonyl-CoA + ADP + orthophosphate (reaction_10111179), EC 6.4.1.3
   PROP-CoA + ATP + HCO3- => ADP + H+ + MEMA-CoA + Pi  (mitochondrial matrix)

276. D-methylmalonyl-CoA <=> L-methylmalonyl-CoA (reaction_10111163), EC 5.1.99.1
   MEMA-CoA => L-MM-CoA  (mitochondrial matrix)

277. MUT isomerises L-MM-CoA to SUCC-CoA (reaction_10111156), EC 5.4.99.2
   L-MM-CoA => SUCC-CoA  (mitochondrial matrix)

278. CYP2E1 oxidises 14(S)-HDHA to 14(S),21(R)-diHDHA and 14(S),21(S)-diHDHA (reaction_10216064)
   H+ + NADPH + 14(S)-HDHA + O2 => H2O + NADP+ + 14(S),21(S/R)-diHDHA  (cytosol)

279. Desaturation of Linoleoyl-CoA to gamma-linolenoyl-CoA (reaction_10168915), EC 1.14.19.3
   O2 + 2 NADH + LA-CoA => 2 H2O + 2 NAD+ + GLA-CoA  (endoplasmic reticulum lumen)

280. Elongation of gamma-lenolenoyl-CoA to dihomo-gamma-lenolenoyl-CoA (reaction_10168911), EC 2.3.1.199
   2 NADPH + GLA-CoA + Malonyl-CoA => 2 NADP+ + H2O + CoA-SH + DGL-CoA + CO2  (endoplasmic reticulum lumen)

281. Desaturation of dihomo-gamma-lenolenoyl-CoA to arachidonoyl-CoA (reaction_10168907)
   O2 + 2 NADH + DGL-CoA => 2 H2O + 2 NAD+ + AA-CoA  (endoplasmic reticulum lumen)

282. Elongation of arachidonyl-CoA to docosatetraenoyl-CoA (reaction_10168878), EC 2.3.1.199
   2 NADPH + AA-CoA + Malonyl-CoA => DTA-CoA + H2O + CoA-SH + CO2  (endoplasmic reticulum lumen)

283. Elongation of docosatetraenoyl-CoA to tetracosatetraenoyl-CoA (reaction_10168913), EC 2.3.1.199
   DTA-CoA + 2 NADPH + Malonyl-CoA => H2O + TTA-CoA + CoA-SH + CO2  (endoplasmic reticulum lumen)

284. Desaturation of tetracosatetraenoyl-CoA to tetracosapentaenoyl-CoA (reaction_10168917), EC 1.14.19.3
   O2 + 2 NADH + TTA-CoA => TPA-CoA + 2 H2O + 2 NAD+  (endoplasmic reticulum lumen)

285. GPX4-2 reduces 18(R)-HpEPE to 18(R)-HEPE (reaction_10215694), EC 1.11.1.12
   2 GSH + 18(R)-HpEPE => H2O + GSSG + 18(R)-HEPE  (cytosol)

286. ALOX15 oxidises 18(R)-HEPE to 18(R)-RvE3 (reaction_10215697), EC 1.13.11.33
   O2 + 18(R)-HEPE => (18R)-resolvin E3  (cytosol)

287. ALOX5 oxidises 18(R)-HEPE to 5(S)-Hp-18(R)-HEPE (reaction_10215680)
   O2 + 18(R)-HEPE => 5(S)-Hp-18(R)-HEPE  (cytosol)

288. ALOX5 oxidises 5(S)-Hp-18(R)-HEPE to 5S,6S-epoxy-18(R)-HEPE (reaction_10215692)
   5(S)-Hp-18(R)-HEPE + O2 => 5S,6S-epoxy-18(R)-HEPE  (cytosol)

289. LTA4H:Zn2+ hydrolyses 5S,6S-epoxy-18(R)-HEPE to 18(R)-RvE1 (reaction_10215687), EC 3.3.2.10
   H2O + 5S,6S-epoxy-18(R)-HEPE => 18(R)-RvE1  (cytosol)

290. ACP6 hydrolyses MYS-LPA (reaction_10209132), EC 3.1.3.106
   MYS-LPA + H2O => Pi + 1-MMG  (mitochondrial matrix)

291. CYPs hydroxylate DHA to 14(R)-HDHA (reaction_10216049)
   H+ + DHA + NADPH + O2 => H2O + NADP+ + 14(R)-HDHA  (cytosol)

292. CYP2E1 oxidises 14(R)-HDHA to 14(R),21(R)-diHDHA and 14(R),21(S)-diHDHA (reaction_10216066)
   H+ + NADPH + O2 + 14(R)-HDHA => H2O + NADP+ + 14(R),21(S/R)-diHDHA  (cytosol)

293. Isomerization of 25(R) DHCA-CoA to 25(S) DHCA-CoA (reaction_10128391)
   25(R) DHCA-CoA => 25(S) DHCA-CoA  (peroxisomal matrix)

294. 25(S) DHCA-CoA is dehydrogenated to 25(S) 3alpha,7alpha-dihydroxy-5beta-cholest-24-enoyl-CoA (reaction_10128366), EC 1.3.3.6
   25(S) DHCA-CoA + O2 => 25(S) 3alpha,7alpha-dihydroxy-5beta-cholest-24-enoyl-CoA + H2O2  (peroxisomal matrix)

295. 25(S) 3alpha,7alpha-dihydroxy-5beta-cholest-24-enoyl-CoA is hydrated to (24R, 25R) 3alpha,7alpha,24-trihydroxy-5beta-cholestanoyl-CoA (reaction_10128408), EC 4.2.1.107
   25(S) 3alpha,7alpha-dihydroxy-5beta-cholest-24-enoyl-CoA + H2O => 3,7,24THCA-CoA  (peroxisomal matrix)

296. (24R, 25R) 3alpha,7alpha,24-trihydroxy-5beta-cholestanoyl-CoA is oxidized to 3alpha,7alpha-dihydroxy-5beta-cholest-24-one-CoA (reaction_10128404)
   NAD+ + 3,7,24THCA-CoA => H+ + NADH + 3a,7a-dihydroxy-5b-cholest-24-one-CoA  (peroxisomal matrix)

297. Isomerization of 3,7,24THCA-CoA to (24R, 25R) 3alpha,7alpha,24-trihydroxy-5beta-cholestanoyl-CoA (reaction_10128632)
   3,7,24THCA-CoA => 3,7,24THCA-CoA  (peroxisomal matrix)

298. SMPD1 hydrolyzes SPHM (reaction_10162992), EC 3.1.4.12
   H2O + SPHM d18:1 => ChoP + H+ + CERA  (lysosomal lumen)

299. 1,2-diacyl-glycerol 3-phosphate + H2O => 1,2-diacyl-glycerol + orthophosphate (reaction_10115773), EC 3.1.3.4
   1,2-daG3P + H2O => DAG + Pi  (cytosol)

300. 1,2-diacyl-glycerol + acyl-CoA => triacylglycerol + CoASH [DGAT2] (reaction_10149425), EC 2.3.1.20
   FACoA + DAG => CoA-SH + TAG  (cytosol)

301. PNPLA5 hydrolyzes TAG (reaction_10203543), EC 3.1.1.3
   H2O + TAG => DAG + LCFA(-) + H+  (cytosol)

302. 1,2-diacyl-glycerol + acyl-CoA => triacylglycerol + CoASH [DGAT1] (reaction_10115782), EC 2.3.1.20
   FACoA + DAG => CoA-SH + TAG  (cytosol)

303. PNPLA4 hydrolyzes TAG (reaction_10203536), EC 3.1.1.3
   H2O + TAG => DAG + LCFA(-) + H+  (cytosol)

304. FABPs bind LCFAs (reaction_10182361)
   LCFA(-) + FABPs => FABPs:LCFA  (cytosol)

305. PTGS2 dimer oxidises DPAn-3 to 13(R)-HDPAn-3 (reaction_10216026)
   DPAn-3 + hydrogen donor + O2 => H2O + 13(R)-HDPAn-3 + hydrogen acceptor  (cytosol)

306. holo-FDPS dimer binds NBPs (reaction_10220515)
   NBPs + holo-FDPS dimer => holo-FDPS dimer:NBPs  (cytosol)

307. SGMS1 transfers phosphocholine onto ceramide (reaction_10144930), EC 2.7.8.27
   PC + CERA => SPHM + DAG  (Golgi membrane)

308. Arachidonate is hydroxylated to 18-HETE by CYP(1) (reaction_10225854)
   O2 + H+ + NADPH + AA => NADP+ + H2O + 18-HETE  (endoplasmic reticulum lumen)

309. Pregnenolone is dehydrogenated to form pregn-5-ene-3,20-dione (reaction_10129089), EC 1.1.1.145
   NAD+ + PREG => H+ + NADH + pregn-5-ene-3,20-dione  (cytosol)

310. Pregn-5-ene-3,20-dione isomerizes to progesterone (reaction_10128266), EC 5.3.3.1
   pregn-5-ene-3,20-dione => P4  (cytosol)

311. CYP21A2 21-hydroxylates PROG (reaction_10128667)
   H+ + NADPH + P4 + O2 => H2O + NADP+ + 11DCORST  (cytosol)

312. CYP17A1 17-hydroxylates P4 to 17aHPROG (reaction_10128338), EC 1.14.14.19, 1.14.14.32
   H+ + NADPH + P4 + O2 => H2O + NADP+ + 17aHPROG  (cytosol)

313. CYP21A2 oxidises 17HPROG (reaction_10128677)
   H+ + 17aHPROG + NADPH + O2 => H2O + NADP+ + 11-deoxycortisol  (cytosol)

314. CYP17A1 cleaves 17aHPROG to ANDST (reaction_10128342), EC 1.14.14.19, 1.14.14.32
   H+ + 17aHPROG + NADPH + O2 => H2O + NADP+ + ANDST + CH3CHO  (cytosol)

315. HSD17B3-like proteins reducde ANDST to TEST (reaction_10128323), EC 1.1.1.64
   H+ + ANDST + NADPH => TEST + NADP+  (cytosol)

316. CYP19A1 hydroxylates TEST to EST17b (reaction_10128354)
   TEST + H+ + NADPH + O2 => EST17b + H2O + NADP+ + HCOOH  (cytosol)

317. HSD17B14 tetramer oxidises estradiol (EST17b) to estrone (E1) (reaction_10202232), EC 1.1.1.62
   EST17b + NADP+ => H+ + NADPH + E1  (cytosol)

318. HSD17B1 hydrogenates E1 to EST17b (reaction_10150012), EC 1.1.1.62
   H+ + NADPH + E1 => EST17b + NADP+  (cytosol)

319. HSD17B2 oxidises estradiol (EST17b) to estrone (E1) (reaction_10205965), EC 1.1.1.62
   EST17b + NADP+ => H+ + NADPH + E1  (cytosol)

320. HSD17B11 dehydrogenates EST17b to E1 (reaction_10192371), EC 1.1.1.62
   EST17b + NADP+ => H+ + NADPH + E1  (cytosol)

321. SRD5A2 dehydrogenates TEST to DHTEST (reaction_10219518), EC 1.3.99.5
   TEST + H+ + NADPH => NADP+ + DHTEST  (cytosol)

322. SRD5A1 dehydrogenates TEST to DHTEST (reaction_10148317), EC 1.3.99.5
   TEST + H+ + NADPH => NADP+ + DHTEST  (cytosol)

323. SRD5A3 dehydrogenates TEST to DHTEST (reaction_10219525), EC 1.3.99.5
   TEST + H+ + NADPH => NADP+ + DHTEST  (cytosol)

324. CYP19A1 hydroxylates ANDST to E1 (reaction_10128307)
   3 H+ + ANDST + 3 NADPH + 3 O2 => 4 H2O + 4 H+ + 3 NADP+ + E1 + HCOOH  (cytosol)

325. MTMR12 binds MTM1 (reaction_10202053)
   Mtmr12 + MTM1 => MTM1:MTMR12  (cytosol)

326. Zymosterol is isomerized to cholesta-7,24-dien-3beta-ol (reaction_10129043), EC 5.3.3.1
   ZYMOL => CHdOL  (endoplasmic reticulum membrane)

327. Isomerization of cis,cis-3,6-Dodecadienoyl-CoA to form trans,cis-Lauro-2,6-dienoyl-CoA (reaction_10116821), EC 5.3.3.8
   cis,cis-3,6-Dodecadienoyl-CoA => trans,cis-Lauro-2,6-dienoyl-CoA  (mitochondrial matrix)

328. MTMR6 binds MTMR9 (reaction_10201671)
   MTMR9 + MTMR6 => MTMR6:MTMR9  (cytosol)

329. ACOX1 oxidizes C26:0 CoA (reaction_10140968), EC 1.3.3.6
   O2 + C26:0 CoA => H2O2 + trans-2,3-dehydrohexacosanoyl-CoA  (peroxisomal matrix)

330. EHHADH hydrates trans-2,3-dehydrohexacosanoyl-CoA (reaction_10201652), EC 4.2.1.150, 4.2.1.74
   H2O + trans-2,3-dehydrohexacosanoyl-CoA => 3-hydroxyhexacosanoyl-CoA  (peroxisomal matrix)

331. EHHADH dehydrogenates 3-hydroxyhexacosanoyl-CoA (reaction_10201655), EC 1.1.1.35
   NAD+ + 3-hydroxyhexacosanoyl-CoA => H+ + NADH + 3-ketohexacosanoyl-CoA  (peroxisomal matrix)

332. HSD17B4 dehydrogenates 3-hydroxyhexacosanoyl-CoA (reaction_10140953)
   NAD+ + 3-hydroxyhexacosanoyl-CoA => H+ + NADH + 3-ketohexacosanoyl-CoA  (peroxisomal matrix)

333. HSD17B4 hydrates trans-2,3-dehydrohexacosanoyl-CoA (reaction_10140955), EC 4.2.1.150, 4.2.1.74
   H2O + trans-2,3-dehydrohexacosanoyl-CoA => 3-hydroxyhexacosanoyl-CoA  (peroxisomal matrix)

334. PTGS2 dimer oxidises DHA to 13-HDHA (reaction_10216069)
   DHA + hydrogen donor + O2 => 13-HDHA + hydrogen acceptor  (cytosol)

335. ALOX12:Fe2+ oxidises DPAn-6 to 14(S)-HDPAn-6 (reaction_10216005), EC 1.13.11.31
   DPAn-6 + O2 => 14(S)-HDPAn-6  (cytosol)

336. HPGD dimer oxidises RvD1 to 17(S)-oxo-RvD1 and 8-oxo-17(S)-RvD1 (reaction_10215989), EC 1.1.1.141
   NAD+ + RvD1 => 17(S)-oxo-RvD1, 8-oxo-17(S)-RvD1 + H+ + NADH  (cytosol)

337. SUMF1 mediates the oxidation of cysteine to formylglycine, producing active arylsulfatases (reaction_10163198)
   NAD+ + ARS => active ARS + H+ + NADH + H2S  (endoplasmic reticulum lumen)

338. CPNEs bind PL (reaction_10182292)
   PL + CPNEs => CPNEs:PL  (plasma membrane)

339. SREBP1A,1C,2:Importin beta-1 dissociates (reaction_10169141)
   SREBP1A,1C,2:Importin beta-1 + RAN:GTP => Importin-beta:Ran GTP complex + SREBP1A,1C,2 dimer  (nucleoplasm)

340. GLB1 hydrolyzes SapB/C:LacCer (reaction_10163044), EC 3.2.1.23
   H2O + Sap B/C:LacCer => Gal + Sap B/C:GlcCer  (lysosomal lumen)

341. CYP17A1 17-hydroxylates PREG (reaction_10128334), EC 1.14.14.19, 1.14.14.32
   H+ + PREG + NADPH + O2 => H2O + NADP+ + 17aHPREG  (cytosol)

342. 17-Hydroxypregnenolone is dehydrogenated to form pregn-5-ene-3,20-dione-17-ol (reaction_10129091), EC 1.1.1.145
   NAD+ + 17aHPREG => H+ + NADH + pregn-5-ene-3,20-dione-17-ol  (cytosol)

343. Pregn-5-ene-3,20-dione-17-ol isomerizes to 17-hydroxyprogesterone (reaction_10128660), EC 5.3.3.1
   pregn-5-ene-3,20-dione-17-ol => 17aHPROG  (cytosol)

344. CYP17A1 cleaves 17aHPREG to DHA (reaction_10128336), EC 1.14.14.19, 1.14.14.32
   H+ + 17aHPREG + NADPH + O2 => H2O + NADP+ + DHEA + CH3CHO  (cytosol)

345. HSD2B1 dimer, HSD3B2 dimer isomerise DHA to ANDST (reaction_10128340), EC 5.3.3.1
   NAD+ + DHEA => H+ + NADH + ANDST  (cytosol)

346. PXLP-K278-ETNPPL tetramer hydrolyses PETA (reaction_10193310), EC 4.2.3.2
   PETA + H2O => Pi + CH3CHO + NH3  (mitochondrial matrix)

347. Ac-PTGS2 dimer oxidises EPA to 18(R)-HpEPE or 18(S)-HpEPE (reaction_10215690)
   EPA + O2 => 18(S)-HpEPE, 18(R)-HpEPE  (cytosol)

348. Arachidonate is oxidised to PGG2 by PTGS2 (reaction_10171800), EC 1.14.99.1
   2 O2 + AA => PGG2  (endoplasmic reticulum lumen)

349. ALPI dimer hydrolyses phosphate monoesters (reaction_10209151), EC 3.1.3.1
   phosphate monoester + H2O => Alcohol + Pi  (extracellular region)

350. ECI2 isomerizes 3Z-enoyl-CoA to 2E-enoyl-CoA (reaction_10202085), EC 5.3.3.8
   3Z-octenoyl-CoA => 2E-octenoyl-CoA  (peroxisomal matrix)

351. AGMO cleaves alkylglycerol into fatty aldehyde and glycerol (reaction_10193185), EC 1.14.16.5
   alkylglycerol + BH4 + O2 => H2O + Glycerol + fatty aldehyde + q-BH2  (cytosol)

352. Conversion of Glycerol to Glycerol-3-phosphate (reaction_10115732), EC 2.7.1.30
   Glycerol + ATP => G3P + ADP  (cytosol)

353. PGP:Mg2+ dimer hydrolyses G3P to glycerol (reaction_10213036), EC 3.1.3.21
   H2O + G3P => Pi + Glycerol  (cytosol)

354. G3P is acylated to 1-acyl LPA by AGPAT6 (reaction_10149410), EC 2.3.1.15
   G3P + acyl-CoA => CoA-SH + 1-acyl LPA  (cytosol)

355. glycerol 3-phosphate + acyl-CoA => 1-acylglycerol 3-phosphate + CoASH [mitochondrial membrane-associated] (reaction_10115708), EC 2.3.1.15
   FACoA + G3P => 1-acyl LPA + CoA-SH  (cytosol)

356. 5Beta-cholesten-7alpha, 12alpha-diol-3-one is reduced to 5beta-cholestan-3alpha, 7alpha, 12alpha-triol (reaction_10128061), EC 1.1.1.2
   H+ + 5beta-cholesten-7alpha, 12alpha-diol-3-one + NADPH => NADP+ + 5beta-cholestan-3alpha,7alpha,12alpha-triol  (cytosol)

357. NR1H4 binds DCA, CDCA, LCHA (reaction_10182500)
   DCA,CDCA,LCHA + NR1H4 => NR1H4:DCA,CDCA,LCHA  (nucleoplasm)

358. NR1H4:DCA,CDCA,LCHA binds RXRA and NCOA1,2 (reaction_10182528)
   NCOA1,NCOA2,RXRA + NR1H4:DCA,CDCA,LCHA => NCOA1,2:RXRA:NR1H4:DCA,CDCA,LCHA  (nucleoplasm)

359. palmitoyl-CoA + DHAP => 1-palmitoylglycerone phosphate + CoASH (reaction_10115627), EC 2.3.1.42
   DHAP + PalmCoA => 1-Palmitoyl dihydroxyacetone phosphate + CoA-SH  (peroxisomal matrix)

360. 1-palmitoylglycerone phosphate + hexadecanol => O-hexadecylglycerone phosphate + palmitate (reaction_10141009), EC 2.5.1.26
   HXOL + 1-Palmitoyl dihydroxyacetone phosphate => GO3P + PALM  (peroxisomal matrix)

361. Corticosteroids bind to CBG in blood (reaction_10159452)
   SERPINA6 + Corticosteroids => CBG:Corticosteroids  (extracellular region)

362. GDE1 hydrolyzes GroPIns (reaction_10202751), EC 3.1.4.44
   H2O + GroPIns => G3P + Ins  (cytosol)

363. p-Y389,400-RUFY1 binds PI3P (reaction_10208081)
   PI3P + phospho-Rufy1 => p-Y389,400-RUFY1:PI3P  (early endosome membrane)

364. ALOX5 is phosphorylated by MAPKAP2 (reaction_10144762), EC 2.7.11.1, 2.7.11.28, 2.7.11.29, 2.7.11.3, 2.7.11.9
   ATP + ALOX5:Ca2+:Fe2+ => H+ + p-S272-ALOX5:Ca2+:Fe2+ + ADP  (cytosol)

365. SPHK2 binds SPHK2 inhibitors (reaction_10219202)
   SPHK2 + SPHK2 inhibitors => SPHK2:SPHK2 inhibitors  (cytosol)

366. MOGAT1,2,3 transfer acyl group from acyl-CoA to 2-acylglycerol to form DAG (reaction_10199448), EC 2.3.1.22
   2AG + acyl-CoA => DAG + CoA-SH  (cytosol)

367. 4,4-dimethylcholesta-8(9),14,24-trien-3beta-ol is reduced to 4,4-dimethylcholesta-8(9),24-dien-3beta-ol [LBR] (reaction_10128880), EC 1.3.1.70
   H+ + NADPH + 4,4DMCHtOL => 14DMLANOL + NADP+  (nuclear envelope)

368. PCTP binds PC (reaction_10208086)
   PC + PCTP => PCTP:PC  (cytosol)

369. PC is exchanged with PI by PITPNB (reaction_10161910)
   PC:PITPNB + PI => PC + PI:PITPNB  (endoplasmic reticulum membrane)

370. HRASLS transfer acyl group from PC to PE to form NAPE (reaction_10205821)
   PC + PE => NAPE + LysoPtdCho  (endoplasmic reticulum membrane)

371. PGH2 is isomerised to PGD2 by HPGDS (reaction_10170380), EC 5.3.99.2
   PGH2 => PGD2  (cytosol)

372. PGD2 is reduced to 11-epi-PGF2a by AKRIC3 (reaction_10170344), EC 1.1.1.188
   PGD2 + H+ + NADPH => 11epi-PGF2a + NADP+  (cytosol)

373. DHAP is converted to G3P by GPD1/GPD1L (reaction_10115752), EC 1.1.1.94
   H+ + NADH + DHAP => NAD+ + G3P  (cytosol)

374. SREBP1A,1C,2 binds SREBP1A,1C,2 forming dimers (reaction_10169143)
   2 SREBF1A,1C,2 cleaved by S2P => SREBP1A,1C,2 dimer  (cytosol)

375. SREBP1A,1C,2 binds Importin beta-1 (reaction_10169146)
   Kpnb1 + SREBP1A,1C,2 dimer => SREBP1A,1C,2:Importin beta-1  (cytosol)

376. Peroxisomal ACOT4,6,8 hydrolyse MCFA-CoA, LCFA-CoA (reaction_10191349), EC 3.1.2.20
   MCFA-CoA, LCFA-CoA + H2O => H+ + MCFA, LCFA + CoA-SH  (peroxisomal matrix)

377. Gly-3-P+FAD->DHAP+FADH2 (catalyzed by mitochondrial Gly-Phos dehydrogenase) (reaction_10127010), EC 1.1.5.3
   G3P + FAD => DHAP + FADH2  (mitochondrial matrix)

378. DBI, ACBD7 bind MCFA-CoA and LCFA-CoA (reaction_10203462)
   MCFA-CoA, LCFA-CoA + DBI => DBI,ACBD7:MCFA-CoA,LCFA-CoA  (endoplasmic reticulum lumen)

379. CYP27A1 27-hydroxylates 5bCHOL3a,7a,12a-triol (reaction_10127999)
   NADPH + H+ + O2 + 5bCHOL3a,7a,12a-triol => NADP+ + 5bCHOL3a,7a,12a,27-tetrol + H2O  (mitochondrial matrix)

380. 5beta-cholestan-3alpha,7alpha,12alpha,27-tetrol is oxidized to 3alpha,7alpha,12alpha-trihydroxy-5beta-cholestan-27-al (reaction_10128063)
   NADP+ + 5bCHOL3a,7a,12a,27-tetrol => NADPH + H+ + 3alpha,7alpha,12alpha-trihydroxy-5beta-cholestan-27-al  (mitochondrial matrix)

381. 3alpha,7alpha,12alpha-trihydroxy-5beta-cholestan-27-al is oxidized to 3alpha,7alpha,12alpha-trihydroxy-5beta-cholestanoate (THCA) (reaction_10128068)
   NADPH + H+ + O2 + 3alpha,7alpha,12alpha-trihydroxy-5beta-cholestan-27-al => NADP+ + H2O + THCA  (mitochondrial matrix)

382. 1,25(OH)2D binds VDR (reaction_10213292)
   1,25(OH)2D + VDR => 1,25(OH)2D:VDR  (nucleoplasm)

383. Casein kinase II phosphorylates STARD10 (reaction_10208114), EC 2.7.11.1, 2.7.11.28, 2.7.11.29, 2.7.11.3, 2.7.11.9
   Stard10 + ATP => phospho-Stard10 + ADP  (cytosol)

384. ALOX5 oxidises DHA to 7-HDHA (reaction_10216073)
   DHA + O2 => 7-HDHA  (cytosol)

385. ALDH3B1 oxidises HXAL to PALM (reaction_10193162), EC 1.2.1.5
   H2O + NAD+ + HXAL => H+ + NADH + PALM  (cytosol)

386. ACBD6 binds LCFA-CoA (reaction_10203485)
   ACBD6 + LCFA-CoA => ACBD6:LCFA-CoA  (cytosol)

387. PI is exchanged with PC by PITPNB (reaction_10161801)
   PC + PI:PITPNB => PC:PITPNB + PI  (Golgi membrane)

388. ACAD11 dehydrogenates BH-CoA (reaction_10193107), EC 1.3.99.3
   FAD + BH-CoA => DHB-CoA + FADH2  (mitochondrial matrix)

389. Desaturation of alpha-linoleoyl-CoA to Stearidonoyl-CoA (reaction_10168885), EC 1.14.19.3
   O2 + 2 NADH + ALA-CoA => 2 H2O + SDA-CoA + 2 NAD+  (endoplasmic reticulum lumen)

390. Elongation of stearidonoyl-CoA to eicosatetraenoyl-CoA (reaction_10168895), EC 2.3.1.199
   SDA-CoA + 2 NADPH + Malonyl-CoA => 2 NADP+ + H2O + CoA-SH + CO2 + ETA-CoA  (endoplasmic reticulum lumen)

391. Desaturation of eicosatetraenoyl-CoA to eicosapentaenoyl-CoA (reaction_10168902)
   O2 + 2 NADH + ETA-CoA => 2 H2O + 2 NAD+ + EPA-CoA  (endoplasmic reticulum lumen)

392. Elongation of eicosapentaenoyl-CoA to docosapentaenoyl-CoA (reaction_10168921), EC 2.3.1.199
   2 NADPH + Malonyl-CoA + EPA-CoA => 2 NADP+ + DPA-CoA + H2O + CoA-SH + CO2  (endoplasmic reticulum lumen)

393. Elongation of docosapentaenoyl-CoA to tetracosapentaenoyl-CoA (reaction_10168905), EC 2.3.1.199
   DPA-CoA + 2 NADPH + Malonyl-CoA => TPA-CoA + 2 NADP+ + H2O + CoA-SH + CO2  (endoplasmic reticulum lumen)

394. Arachidonate is hydroxylated to 19-HETE by CYP(2) (reaction_10170443)
   O2 + H+ + NADPH + AA => NADP+ + H2O + 19-HETE  (endoplasmic reticulum lumen)

395. CYP11A1 cleaves 20a,22b-DHCHOL (reaction_10128352), EC 1.14.15.6
   2 CYP11A1:FDXR:FDX1,FDX1L (red.) [mitochondrial matrix] + 2 NADPH [mitochondrial matrix] + 2 H+ [mitochondrial matrix] + 20a,22b-DHCHOL [mitochondrial inner membrane] + O2 [mitochondrial matrix] => 2 NADP+ [mitochondrial matrix] + ISCAL [mitochondrial matrix] + PREG [mitochondrial matrix] + 2 H2O [mitochondrial matrix] + 2 CYP11A1:FDXR:FDX1,FDX1L (ox.) [mitochondrial matrix]

396. bHEXA hydrolyzes GM2A:GM2 to GM2A:GM3 (reaction_10162878), EC 3.2.1.52
   GM2A:GM2 + H2O => Gm2a + GM3 + GalNAc  (lysosomal lumen)

397. HSD11B2,HSD11B1 dimer oxidise CORT to COR (reaction_10128714)
   NADP+ + CORT => COR + H+ + NADPH  (cytosol)

398. PGH2 is reduced to PGF2a by AKR1C3 (reaction_10170338)
   H+ + PGH2 + NADPH => PGF2a + NADP+  (cytosol)

399. GGT1, 5 dimers hydrolyse LTC4 to LTD4 (reaction_10135357), EC 3.4.19.13
   LTC4 + H2O => L-Glu + LTD4  (extracellular region)

400. LTD4 is converted to LTE4 by DPEP1/2 (reaction_10135329), EC 3.4.13.18, 3.4.13.19, 3.4.13.21
   H2O + LTD4 => Gly + LTE4  (extracellular region)

401. Reduction of isocaproaldehyde to 4-methylpentan-1-ol (reaction_10129054), EC 1.1.1.21
   ISCAL + H+ + NADPH => MePeOH + NADP+  (cytosol)

402. ALOX12:Fe2+ oxidises DHA to 14(S)-Hp-DHA (reaction_10215727)
   DHA + O2 => 14(S)-Hp-DHA  (cytosol)

403. ALOX12:Fe2+ dehydrogenates 14(S)-Hp-DHA to 13(S),14(S)-epoxy-DHA (reaction_10215997), EC 1.13.11.31
   NADP+ + 14(S)-Hp-DHA => NADPH + 13(S),14(S)-epoxy-DHA  (cytosol)

404. GSTM4 dimer transfers GSH to 13(S),14(S)-epoxy-DHA to form MCTR1 (reaction_10216029), EC 2.5.1.18
   GSH + 13(S),14(S)-epoxy-DHA => MCTR1  (cytosol)

405. LTC4S trimer transfers GSH to 13(S),14(S)-epoxy-DHA to form MCTR1 (reaction_10216036), EC 2.5.1.18
   GSH + 13(S),14(S)-epoxy-DHA => MCTR1  (cytosol)

406. EPHX2 dimer hydrolyses 13(S),14(S)-epoxy-DHA to MaR2 (reaction_10215999), EC 3.3.2.10
   H2O + 13(S),14(S)-epoxy-DHA => MaR2  (cytosol)

407. ALOX5 oxidises 14(S)-Hp-DHA to 7(S),14(S)-diHp-DHA (reaction_10216001)
   14(S)-Hp-DHA + O2 => 7(S),14(S)-diHp-DHA  (cytosol)

408. ALOX12:Fe2+ dehydrogenates 14(S)-Hp-DPAn-3 to 13,14-epoxy-DPAn-3 (reaction_10216021), EC 1.13.11.31
   NADP+ + 14(S)-Hp-DHA => 13,14(S)-epoxy-DPAn-3 + NADPH  (cytosol)

409. ARSC hydrolyzes steroid sulfates (reaction_10163118), EC 3.1.6.2
   H2O + steroid sulfate => SO4(2-) + steroid  (endoplasmic reticulum lumen)

410. PLEKHA4,(5,6) bind PI3P (reaction_10207988)
   PI3P + PLEKHA4,(5,6) => PLEKHA4,(5,6):PI3P  (plasma membrane)

411. SUMF2 binds SUMF1, inhibiting SUMF1-mediated activation of arylsulfatases (reaction_10163131)
   Sumf1 + SUMF2 => SUMF1:SUMF2  (endoplasmic reticulum lumen)

412. PON1,2,3:Ca2+ dimers hydrolyse 5-HETEL to 5-HETE (reaction_10209373), EC 3.1.1.81
   5-HETEL + H2O => 5-HETE  (extracellular region)

413. Arachidonate is hydroxylated to 16-HETE by CYP(1) (reaction_10170438)
   O2 + H+ + NADPH + AA => NADP+ + H2O + 16-HETE  (endoplasmic reticulum lumen)

414. TECR,TECRL dehydrogenate TOD-CoA to ST-CoA (reaction_10149389), EC 1.3.8.9
   H+ + TOD-CoA + NADPH => NADP+ + ST-CoA  (cytosol)

415. SCD desaturates ST-CoA to OLE-CoA (reaction_10191692), EC 1.14.19.1
   2 Fe(2+)Cb5 + 2 H+ + ST-CoA + O2 => 2 H2O + 2 Fe(3+)Cb5 + OLE-CoA  (cytosol)

416. S1P hydrolyzes SREBP1A,1C,2 (reaction_10163627), EC 3.4.21.1, 3.4.21.10, 3.4.21.102, 3.4.21.20, 3.4.21.21, 3.4.21.22, 3.4.21.26, 3.4.21.27, 3.4.21.34, 3.4.21.35, 3.4.21.36, 3.4.21.38, 3.4.21.39, 3.4.21.4, 3.4.21.41, 3.4.21.42, 3.4.21.43, 3.4.21.45, 3.4.21.46, 3.4.21.47, 3.4.21.48, 3.4.21.5, 3.4.21.53, 3.4.21.54, 3.4.21.59, 3.4.21.6, 3.4.21.61, 3.4.21.62, 3.4.21.68, 3.4.21.69, 3.4.21.7, 3.4.21.71, 3.4.21.73, 3.4.21.75, 3.4.21.78, 3.4.21.79, 3.4.21.83, 3.4.21.88, 3.4.21.9, 3.4.21.92, 3.4.21.93, 3.4.21.94
   SREBP1A,1C,2:SCAP => 4 SREBF1A,1C,2 cleaved by S1P + SCAP tetramer  (Golgi membrane)

417. ALOX15 oxidises DPAn-3 to 17(S)-Hp-DPAn-3 (reaction_10216015), EC 1.13.11.33
   DPAn-3 + O2 => 17(S)-Hp-DPAn-3  (cytosol)

418. ALOX5 oxidises 17(S)-Hp-DPAn-3 to 7,17-diHp-DPAn-3 (reaction_10216011)
   17(S)-Hp-DPAn-3 + O2 => 7,17-diHp-DPAn-3  (cytosol)

419. ALOX5 dehydrogenates 7,17-diHp-DPAn-3 to 7,8-epoxy,17-HDPAn-3 (reaction_10216009)
   NADP+ + 7,17-diHp-DPAn-3 => 7,8-epoxy,17-HDPAn-3 + NADPH  (cytosol)

420. ALOX5 dehydrogenates 17(S)-Hp-DPAn-3 to 16(S),17(S)-epoxy-DPAn-3 (reaction_10216013)
   NADP+ + 17(S)-Hp-DPAn-3 => 16(S),17(S)-epoxy-DPAn-3 + NADPH  (cytosol)

421. Prostaglandin E synthase isomerizes PGH2 to PGE2 (reaction_10135119), EC 5.3.99.3
   PGH2 => PGE2  (cytosol)

422. BMX phosphorylates RUFY1 (reaction_10208077), EC 2.7.10.2
   2 ATP + Rufy1 => H+ + phospho-Rufy1 + 2 ADP  (cytosol)

423. PSAP(195-273) forms a dimer (reaction_10223660)
   2 Psap => PSAP(195-273) dimer  (lysosomal lumen)

424. LGMN hydrolyzes GC, releasing CUBN and 25(OH)D (reaction_10135530), EC 3.4.22.1, 3.4.22.14, 3.4.22.15, 3.4.22.16, 3.4.22.27, 3.4.22.28, 3.4.22.34, 3.4.22.38, 3.4.22.40, 3.4.22.41, 3.4.22.8
   CUBN:GC:25(OH)D => 25(OH)D + CUBN  (lysosomal lumen)

425. VD3 dissociates from GC (reaction_10213287)
   GC:VD3 => Gc + VD3  (extracellular region)

426. 25(OH)D binds GC (reaction_10133701)
   Gc + 25(OH)D => GC:25(OH)D  (extracellular region)

427. VD3 binds GC (reaction_10133481)
   Gc + VD3 => GC:VD3  (extracellular region)

428. Bile salts and acids dissociate from ALB (reaction_10220765)
   ALB:bile salts and acids => bile salts and acids + ALB  (extracellular region)

429. Bile salts and acids bind ALB (reaction_10220763)
   bile salts and acids + ALB => ALB:bile salts and acids  (extracellular region)

430. MLCL and PC are converted to CL and 1-acyl LPC by TAZ (IM) (Reversible) (reaction_10161596)
   MLCL + PC => cardiolipin + 1-acyl LPC  (mitochondrial inner membrane)

431. CL and 1-acyl LPC are converted to MLCL and PC by TAZ (IM) (Reversible) (reaction_10161599), EC 2.3.1.23
   cardiolipin + 1-acyl LPC => MLCL + PC  (mitochondrial inner membrane)

432. MLCL and PE are converted to CL and 1-acyl LPE by TAZ (IM) (Reversible) (reaction_10161630)
   MLCL + PE => 1-acyl LPE + cardiolipin  (mitochondrial inner membrane)

433. CL and 1-acyl LPE are converted to MLCL and PE by TAZ (IM) (Reversible) (reaction_10161673), EC 2.3.1.51
   1-acyl LPE + cardiolipin => MLCL + PE  (mitochondrial inner membrane)

434. PI5P is phosphorylated to PI(4,5)P2 by PIP4K2 dimers in the nucleus (reaction_10202718), EC 2.7.1.149
   PI5P + ATP => ADP + PI(4,5)P2  (nucleoplasm)

435. PI(4,5)P2 is dephosphorylated to PI5P by TMEM55B in the nucleus (reaction_10202196), EC 3.1.3.78
   H2O + PI(4,5)P2 => PI5P + Pi  (nucleoplasm)

436. Cho is phosphorylated to PCho by CHK dimer (reaction_10161763), EC 2.7.1.32
   ATP + Cho => PCho + ADP  (cytosol)

437. PCho and CTP are condensed to CDP-Cho by PCYT1 dimer (reaction_10161787), EC 2.7.7.15
   CTP + PCho => CDP-Cho + PPi  (cytosol)

438. PCho is dephosphorylated to Cho by PHOSPHO1 (reaction_10161835), EC 3.1.3.75
   H2O + PCho => Pi + Cho  (cytosol)

439. Bile salts dissociate from FABP6 (reaction_10220782)
   bile salts and acids:FABP6 => Fabp6 + bile salts and acids  (cytosol)

440. Bile salts bind FABP6 (reaction_10220784)
   Fabp6 + bile salts and acids => bile salts and acids:FABP6  (cytosol)